Pathway: Nitrogen metabolism - Bacillus sp. OxB-1
KEGG pathway baco00910
Organism: Bacillus sp. OxB-1 (Prokaryotes > Bacteria > Bacilli > Bacillus)
Projected from a reference pathway through KEGG orthologs, so not all of it need apply to this organism.
Class: Metabolism > Energy metabolism

[Dissimilatory nitrate reduction, nitrate => ammonia (module M00530, partly present)]
(1) Nitrate => Nitrite. Nitrite + Acceptor + H2O <=> Nitrate + Reduced acceptor (R00798, EC 1.7.99.-). Catalysed by nitrate reductase / nitrite oxidoreductase, alpha subunit: OXB_1276; nitrate reductase / nitrite oxidoreductase, beta subunit: OXB_1277; nitrate reductase gamma subunit: OXB_1279. Alternatively: Nitrate + Hydroquinone <=> Nitrite + Quinone + H2O (R09497, EC 1.7.5.1). Catalysed by nitrate reductase / nitrite oxidoreductase, alpha subunit: OXB_1276; nitrate reductase / nitrite oxidoreductase, beta subunit: OXB_1277; nitrate reductase gamma subunit: OXB_1279.
(2) Nitrite => Ammonia. Reaction R00787 or R05712. No gene is listed for this step.

[Further reactions]
* Ammonia => L-Glutamine. ATP + L-Glutamate + Ammonia <=> ADP + Orthophosphate + L-Glutamine (R00253, EC 6.3.1.2). Catalysed by glutamine synthetase: OXB_2220.
* L-Glutamate <=> Ammonia. L-Glutamate + NAD+ + H2O <=> 2-Oxoglutarate + Ammonia + NADH + H+ (R00243, EC 1.4.1.2). Catalysed by glutamate dehydrogenase: OXB_0022.
* L-Glutamate <=> Ammonia. L-Glutamate + NADP+ + H2O <=> 2-Oxoglutarate + Ammonia + NADPH + H+ (R00248, EC 1.4.1.4). Catalysed by glutamate dehydrogenase (NADP+): OXB_3457.
* CO2 => HCO3-. HCO3- + H+ <=> CO2 + H2O (R10092, EC 4.2.1.1). Catalysed by carbonic anhydrase: OXB_0264; carbonic anhydrase: OXB_1205, transferase (OXB_3587).

[Other genes on the map]
* OXB_1284: nitrate/nitrite transporter [K02575]
